AGORA2 Dorea longicatena DSM 13814: Reactions with no subsystem
Organism: Dorea longicatena DSM 13814
4 reactions and 11 genes.

reaction | equation | compartment | EC | gene rule | PMID
ATP synthase (four protons for one ATP) | ADP [cytosol] + 4 H+ [extracellular space] + phosphate [cytosol] → ATP [cytosol] + H2O [cytosol] + 3 H+ [cytosol] | several | 3.6.3.14 | 411462.6.peg.2310 and 411462.6.peg.2535 and 411462.6.peg.2536 and 411462.6.peg.2537 and 411462.6.peg.2538 and 411462.6.peg.2539 and 411462.6.peg.2540 and 411462.6.peg.2541 and 411462.6.peg.2542 | -
Aerobic reductase, extracellular (Riboflavin) | O2 + 2 Reduced riboflavin → 2 H2O + 2 Riboflavin | extracellular space | - | 411462.6.463_22.peg or 411462.6.464_21.peg | -
hydrogen:ferredoxin oxidoreductase | Reduced ferredoxin → Oxidized ferredoxin + Hydrogen | cytosol | 1.12.7.2 | - | -
biomass525 | 0.0078094 acyl carrier protein + 0.092476 Peptidoglycan polymer (n subunits) + 0.50006 L-alanine + 0.0078094 S-Adenosyl-L-methionine + 0.28827 L-arginine + 0.23468 L-asparagine + 0.23468 L-aspartate + 40.1701 ATP + 0.0078094 calcium(2+) + 0.0078094 Chloride + 0.0078094 CoA + 0.0078094 Co2+ + 0.12988 CTP + 0.0078094 Cu2+ + 0.08898 L-cysteine + 0.011747 dATP + 0.011747 dCTP + 0.011747 dGTP + DNA replication + 0.011747 dTTP + 0.0078094 FAD + 0.0078094 Fe2+ + 0.0078094 Fe3+ + 0.25601 L-glutamine + 0.25601 L-glutamate + 0.5958 Glycine + 0.001806 glycerol teichoic acid (n=45), linked, unsubstituted + 0.001806 glycerol teichoic acid (n=45), linked, D-ala substituted + 0.001806 glycerol teichoic acid (n=45), linked, glucose substituted + 0.2091 GTP + 34.7965 H2O + 0.092623 L-histidine + 0.28255 L-isoleucine + 0.0078094 potassium + 0.43866 L-leucine + 0.33355 L-lysine + 0.14934 L-methionine + 0.0078094 magnesium + 0.0078094 Mn2+ + 0.0078094 NAD+ + 0.0078094 NADP+ + 0.18056 L-phenylalanine + 0.21543 L-proline + Protein biosynthesis + 0.0078094 Pyridoxal 5-phosphate + 0.0078094 Riboflavin + RNA transcription + 0.2097 L-serine + 0.0078094 sulfate + 0.001885 minor teichoic acid (acetylgalactosamine glucose phosphate, n=30) + 0.24665 L-threonine + 0.055157 L-tryptophan + 0.13425 L-tyrosine + 0.092476 Undecaprenyl diphosphate + 0.001806 UDP-D-glucuronate + 0.14027 UTP + 0.4116 L-valine + 0.0078094 Zinc → 0.092476 Peptidoglycan polymer (n-1 subunits) + 40 ADP + 0.0078094 apoprotein + Produced biomass + 40 H+ + 39.9922 phosphate + 0.6024 Diphosphate | cytosol | - | - | -

Genes: 411462.6.peg.2310, 411462.6.peg.2535, 411462.6.peg.2536, 411462.6.peg.2537, 411462.6.peg.2538, 411462.6.peg.2539, 411462.6.peg.2540, 411462.6.peg.2541, 411462.6.peg.2542, 411462.6.463_22.peg, 411462.6.464_21.peg